Generic genome-scale metabolic model of Homo sapiens (QuantitativeBiology/ai-hackathon-humangem): Chondroitin sulfate degradation
Organism: Homo sapiens
44 reactions and 16 genes.

1. chondroitin sulfate A (GalNAc4S-GlcA) proteoglycan hydrolysis (MAR07501)
   chondroitin sulfate A (GalNAc4S-GlcA) proteoglycan + H2O → [protein]-L-serine + chondroitin sulfate A (GalNAc4S-GlcA), free chain  (lysosome)

2. arylsulfatase B (chondroitin sulfate A (GalNAc4S-GlcA), free chain) (MAR07502), EC 3.1.6.12
   chondroitin sulfate A (GalNAc4S-GlcA), free chain + H2O → chondroitin sulfate A (GalNAc4S-GlcA), degradation product 1 + H+ + sulfate  (lysosome)
   Genes: ARSB

3. beta-N-acetylhexosaminidase (chondroitin sulfate A) (MAR07504), EC 3.2.1.52
   chondroitin sulfate A (GalNAc4S-GlcA), degradation product 1 + H2O → chondroitin sulfate A (GalNAc4S-GlcA), degradation product 2 + N-acetylgalactosamine  (lysosome)
   Genes: HEXB or HEXD or HEXA

4. beta-glucuronidase (chondroitin sulfate A) (MAR07505), EC 3.2.1.31
   chondroitin sulfate A (GalNAc4S-GlcA), degradation product 2 + H2O → chondroitin sulfate A (GalNAc4S-GlcA), degradation product 3 + glucuronate  (lysosome)
   Genes: KL or GUSB

5. arylsulfatase B (chondroitin sulfate A (GalNAc4S-GlcA), degradation product 3) (MAR07506), EC 3.1.6.12
   chondroitin sulfate A (GalNAc4S-GlcA), degradation product 3 + H2O → chondroitin sulfate A (GalNAc4S-GlcA), degradation product 4 + H+ + sulfate  (lysosome)
   Genes: ARSB

6. hyaluronoglucosaminidase (chondroitin sulfate A) (MAR07507), EC 3.2.1.35, 3.2.1.52
   chondroitin sulfate A (GalNAc4S-GlcA), degradation product 4 + H2O → chondroitin sulfate A (GalNAc4S-GlcA), degradation product 5 + N-acetylgalactosamine  (lysosome)
   Genes: HEXB or HYAL2 or HYAL4 or SPAM1 or HYAL1 or HEXD or HYAL3 or HEXA

7. chondroitin sulfate A (GalNAc4S-GlcA), degradation product 5 hydrolysis (MAR07508)
   chondroitin sulfate A (GalNAc4S-GlcA), degradation product 5 + 4 H2O → D-xylose + 2 galactose + glucuronate + H+ + sulfate  (lysosome)

8. hyaluronoglucosaminidase (chondroitin sulfate A (GalNAc4S-GlcA), free chain) (MAR07503), EC 3.2.1.35, 3.2.1.52
   chondroitin sulfate A (GalNAc4S-GlcA), free chain + 2 H2O → chondroitin sulfate A (GalNAc4S-GlcA), degradation product 2 + H+ + N-acetylgalactosamine + sulfate  (lysosome)
   Genes: HEXB or HYAL2 or HYAL4 or HYAL1 or HEXD or HYAL3 or HEXA

9. chondroitin sulfate B - dermatan... hydrolysis (MAR07513)
   chondroitin sulfate B - dermatan sulfate (IdoA2S-GalNAc4S) proteoglycan + H2O → [protein]-L-serine + chondroitin sulfate B - dermatan sulfate (IdoA2S-GalNAc4S), free chain  (lysosome)

10. arylsulfatase B (MAR07514), EC 3.1.6.12
   chondroitin sulfate B - dermatan sulfate (IdoA2S-GalNAc4S), free chain + H2O → chondroitin sulfate B - dermatan sulfate (IdoA2S-GalNAc4S), degradation product 1 + H+ + sulfate  (lysosome)
   Genes: ARSB

11. beta-N-acetylhexosaminidase (MAR07516), EC 3.2.1.52
   chondroitin sulfate B - dermatan sulfate (IdoA2S-GalNAc4S), degradation product 1 + H2O → chondroitin sulfate B - dermatan sulfate (IdoA2S-GalNAc4S), degradation product 2 + N-acetylgalactosamine  (lysosome)
   Genes: HEXB or HEXD or HEXA

12. iduronate 2-sulfatase (MAR07517), EC 3.1.6.13
   chondroitin sulfate B - dermatan sulfate (IdoA2S-GalNAc4S), degradation product 2 + H2O → chondroitin sulfate B - dermatan sulfate (IdoA2S-GalNAc4S), degradation product 3 + H+ + sulfate  (lysosome)
   Genes: IDS

13. alpha-L-iduronidase (MAR07518), EC 3.2.1.76
   chondroitin sulfate B - dermatan sulfate (IdoA2S-GalNAc4S), degradation product 3 + H2O → chondroitin sulfate A (GalNAc4S-GlcA), degradation product 3 + L-iduronic acid  (lysosome)
   Genes: IDUA

14. hyaluronoglucosaminidase (MAR07515), EC 3.2.1.35, 3.2.1.52
   chondroitin sulfate B - dermatan sulfate (IdoA2S-GalNAc4S), free chain + 2 H2O → chondroitin sulfate B - dermatan sulfate (IdoA2S-GalNAc4S), degradation product 2 + H+ + N-acetylgalactosamine + sulfate  (lysosome)
   Genes: HEXB or HYAL2 or HYAL4 or SPAM1 or HYAL1 or HEXD or HYAL3 or HEXA

15. chondroitin sulfate C (GalNAc6S-GlcA) proteoglycan hydrolysis (MAR07525)
   chondroitin sulfate C (GalNAc6S-GlcA) proteoglycan + H2O → [protein]-L-serine + chondroitin sulfate C (GalNAc6S-GlcA), free chain  (lysosome)

16. N-acetylgalactosamine-6-sulfatase (chondroitin sulfate C) (MAR07526), EC 3.1.6.4, 3.2.1.18, 3.2.1.23, 3.4.16.5
   chondroitin sulfate C (GalNAc6S-GlcA), free chain + H2O → chondroitin sulfate C (GalNAc6S-GlcA), degradation product 1 + H+ + sulfate  (lysosome)
   Genes: CTSA and GALNS and GLB1

17. beta-N-acetylhexosaminidase (chondroitin sulfate C) (MAR07528), EC 3.2.1.52
   chondroitin sulfate C (GalNAc6S-GlcA), degradation product 1 + H2O → chondroitin sulfate C (GalNAc6S-GlcA), degradation product 2 + N-acetylgalactosamine  (lysosome)
   Genes: HEXB or HEXD or HEXA

18. beta-glucuronidase (chondroitin sulfate C) (MAR07529), EC 3.2.1.31
   chondroitin sulfate C (GalNAc6S-GlcA), degradation product 2 + H2O → chondroitin sulfate C (GalNAc6S-GlcA), degradation product 3 + glucuronate  (lysosome)
   Genes: KL or GUSB

19. N-acetylgalactosamine-6-sulfatase (chondroitin sulfate C...) (MAR07530), EC 3.1.6.4, 3.2.1.18, 3.2.1.23, 3.4.16.5
   chondroitin sulfate C (GalNAc6S-GlcA), degradation product 3 + H2O → chondroitin sulfate C (GalNAc6S-GlcA), degradation product 4 + H+ + sulfate  (lysosome)
   Genes: CTSA and GALNS and GLB1

20. beta-N-acetylhexosaminidase (chondroitin sulfate C) (MAR07532), EC 3.2.1.52
   chondroitin sulfate C (GalNAc6S-GlcA), degradation product 4 + H2O → chondroitin sulfate C (GalNAc6S-GlcA), degradation product 5 + N-acetylgalactosamine  (lysosome)
   Genes: HEXB or HEXD or HEXA

21. chondroitin sulfate C (GalNAc6S-GlcA), degradation product 5 hydrolysis (MAR07533)
   chondroitin sulfate C (GalNAc6S-GlcA), degradation product 5 + 4 H2O → D-xylose + 2 galactose + glucuronate + H+ + sulfate  (lysosome)

22. beta-N-acetylhexosaminidase (chondroitin sulfate C) (MAR07531), EC 3.2.1.52
   chondroitin sulfate C (GalNAc6S-GlcA), degradation product 3 + 2 H2O → chondroitin sulfate C (GalNAc6S-GlcA), degradation product 5 + H+ + N-acetylgalactosamine + sulfate  (lysosome)
   Genes: HEXB or HEXD or HEXA

23. beta-N-acetylhexosaminidase (chondroitin sulfate C (GalNAc6S-GlcA), free chain) (MAR07527), EC 3.2.1.52
   chondroitin sulfate C (GalNAc6S-GlcA), free chain + 2 H2O → chondroitin sulfate C (GalNAc6S-GlcA), degradation product 2 + H+ + N-acetylgalactosamine + sulfate  (lysosome)
   Genes: HEXB or HEXD or HEXA

24. chondroitin sulfate D (GlcNAc6S-GlcA2S) proteoglycan hydrolysis (MAR07541)
   chondroitin sulfate D (GlcNAc6S-GlcA2S) proteoglycan + H2O → [protein]-L-serine + chondroitin sulfate D (GlcNAc6S-GlcA2S), free chain  (lysosome)

25. N-acetylgalactosamine-6-sulfatase (chondroitin sulfate D) (MAR07542), EC 3.1.6.4, 3.2.1.18, 3.2.1.23, 3.4.16.5
   chondroitin sulfate D (GlcNAc6S-GlcA2S), free chain + H2O → chondroitin sulfate D (GlcNAc6S-GlcA2S), degradation product 1 + H+ + sulfate  (lysosome)
   Genes: CTSA and GALNS and GLB1

26. beta-N-acetylhexosaminidase (chondroitin sulfate D...) (MAR07544), EC 3.2.1.52
   chondroitin sulfate D (GlcNAc6S-GlcA2S), degradation product 1 + H2O → chondroitin sulfate D (GlcNAc6S-GlcA2S), degradation product 2 + N-acetylgalactosamine  (lysosome)
   Genes: HEXB or HEXD or HEXA

27. chondroitin sulfate D (GlcNAc6S-GlcA2S), degradation product 2 hydrolysis (MAR07545)
   chondroitin sulfate D (GlcNAc6S-GlcA2S), degradation product 2 + H2O → chondroitin sulfate D (GlcNAc6S-GlcA2S), degradation product 3 + H+ + sulfate  (lysosome)

28. beta-glucuronidase (chondroitin sulfate D) (MAR07546), EC 3.2.1.31
   chondroitin sulfate D (GlcNAc6S-GlcA2S), degradation product 3 + H2O → chondroitin sulfate D (GlcNAc6S-GlcA2S), degradation product 4 + glucuronate  (lysosome)
   Genes: KL or GUSB

29. N-acetylgalactosamine-6-sulfatase (chondroitin sulfate D...) (MAR07547), EC 3.1.6.4, 3.2.1.18, 3.2.1.23, 3.4.16.5
   chondroitin sulfate D (GlcNAc6S-GlcA2S), degradation product 4 + H2O → chondroitin sulfate D (GlcNAc6S-GlcA2S), degradation product 5 + H+ + sulfate  (lysosome)
   Genes: CTSA and GALNS and GLB1

30. beta-N-acetylhexosaminidase (chondroitin sulfate D...) (MAR07549), EC 3.2.1.52
   chondroitin sulfate D (GlcNAc6S-GlcA2S), degradation product 5 + H2O → chondroitin sulfate D (GlcNAc6S-GlcA2S), degradation product 6 + N-acetylgalactosamine  (lysosome)
   Genes: HEXB or HEXD or HEXA

31. chondroitin sulfate D (GlcNAc6S-GlcA2S), degradation product 6 hydrolysis (MAR07550)
   chondroitin sulfate D (GlcNAc6S-GlcA2S), degradation product 6 + H2O → chondroitin sulfate C (GalNAc6S-GlcA), degradation product 5 + H+ + sulfate  (lysosome)

32. beta-N-acetylhexosaminidase (chondroitin sulfate D...) (MAR07548), EC 3.2.1.52
   chondroitin sulfate D (GlcNAc6S-GlcA2S), degradation product 4 + 2 H2O → chondroitin sulfate D (GlcNAc6S-GlcA2S), degradation product 6 + H+ + N-acetylgalactosamine + sulfate  (lysosome)
   Genes: HEXB or HEXD or HEXA

33. beta-N-acetylhexosaminidase (chondroitin sulfate D) (MAR07543), EC 3.2.1.52
   chondroitin sulfate D (GlcNAc6S-GlcA2S), free chain + 2 H2O → chondroitin sulfate D (GlcNAc6S-GlcA2S), degradation product 2 + H+ + N-acetylgalactosamine + sulfate  (lysosome)
   Genes: HEXB or HEXD or HEXA

34. chondroitin sulfate E (GalNAc4,6diS-GlcA) proteoglycan hydrolysis (MAR07557)
   chondroitin sulfate E (GalNAc4,6diS-GlcA) proteoglycan + H2O → [protein]-L-serine + chondroitin sulfate E (GalNAc4,6diS-GlcA), free chain  (lysosome)

35. arylsulfatase B (chondroitin sulfate E (GalNAc4,6diS-GlcA), free chain) (MAR07558), EC 3.1.6.12
   chondroitin sulfate E (GalNAc4,6diS-GlcA), free chain + H2O → chondroitin sulfate E (GalNAc4,6diS-GlcA), degradation product 1 + H+ + sulfate  (lysosome)
   Genes: ARSB

36. N-acetylgalactosamine-6-sulfatase (chondroitin sulfate E...) (MAR07560), EC 3.1.6.4, 3.2.1.18, 3.2.1.23, 3.4.16.5
   chondroitin sulfate E (GalNAc4,6diS-GlcA), degradation product 1 + H2O → chondroitin sulfate E (GalNAc4,6diS-GlcA), degradation product 2 + H+ + sulfate  (lysosome)
   Genes: CTSA and GALNS and GLB1

37. beta-N-acetylhexosaminidase (chondroitin sulfate E...) (MAR07561), EC 3.2.1.52
   chondroitin sulfate E (GalNAc4,6diS-GlcA), degradation product 2 + H2O → chondroitin sulfate E (GalNAc4,6diS-GlcA), degradation product 3 + N-acetylgalactosamine  (lysosome)
   Genes: HEXB or HEXD or HEXA

38. beta-glucuronidase (chondroitin sulfate E) (MAR07562), EC 3.2.1.31
   chondroitin sulfate E (GalNAc4,6diS-GlcA), degradation product 3 + H2O → chondroitin sulfate E (GalNAc4,6diS-GlcA), degradation product 4 + glucuronate  (lysosome)
   Genes: KL or GUSB

39. beta-N-acetylhexosaminidase (chondroitin sulfate E...) (MAR07563), EC 3.2.1.52
   chondroitin sulfate E (GalNAc4,6diS-GlcA), degradation product 4 + 3 H2O → chondroitin sulfate E (GalNAc4,6diS-GlcA), degradation product 7 + 2 H+ + N-acetylgalactosamine + 2 sulfate  (lysosome)
   Genes: HEXB or HEXD or HEXA

40. chondroitin sulfate E (GalNAc4,6diS-GlcA), degradation product 7 hydrolysis (MAR07567)
   chondroitin sulfate E (GalNAc4,6diS-GlcA), degradation product 7 + 5 H2O → D-xylose + 2 galactose + glucuronate + 2 H+ + 2 sulfate  (lysosome)

41. arylsulfatase B (chondroitin sulfate E) (MAR07564), EC 3.1.6.12
   chondroitin sulfate E (GalNAc4,6diS-GlcA), degradation product 4 + H2O → chondroitin sulfate E (GalNAc4,6diS-GlcA), degradation product 5 + H+ + sulfate  (lysosome)
   Genes: ARSB

42. carboxypeptidase C (chondroitin sulfate E) (MAR07565), EC 3.4.16.5, 3.2.1.35, 3.1.6.4, 3.2.1.23
   chondroitin sulfate E (GalNAc4,6diS-GlcA), degradation product 5 + H2O → chondroitin sulfate E (GalNAc4,6diS-GlcA), degradation product 6 + H+ + sulfate  (lysosome)
   Genes: CTSA or HYAL2 or HYAL4 or SPAM1 or HYAL1 or GALNS or GLB1 or HYAL3

43. beta-N-acetylhexosaminidase (chondroitin sulfate E...) (MAR07566), EC 3.2.1.52
   chondroitin sulfate E (GalNAc4,6diS-GlcA), degradation product 6 + H2O → chondroitin sulfate E (GalNAc4,6diS-GlcA), degradation product 7 + N-acetylgalactosamine  (lysosome)
   Genes: HEXB or HEXD or HEXA

44. hyaluronoglucosaminidase (chondroitin sulfate E (GalNAc4,6diS-GlcA), free chain) (MAR07559), EC 3.2.1.35, 3.2.1.52
   chondroitin sulfate E (GalNAc4,6diS-GlcA), free chain + 3 H2O → chondroitin sulfate E (GalNAc4,6diS-GlcA), degradation product 3 + 2 H+ + N-acetylgalactosamine + 2 sulfate  (lysosome)
   Genes: HEXB or HYAL2 or HYAL4 or SPAM1 or HYAL1 or HEXD or HYAL3 or HEXA

Genes: ARSB, HEXB, HYAL2, HYAL4, HYAL1, HEXD, HYAL3, HEXA, KL, GUSB, SPAM1, IDS, IDUA, CTSA, GALNS, GLB1